Methane metabolism in Helicobacter pylori R038b
Subsystem of AGORA2 Helicobacter pylori R038b, a genome-scale metabolic model of Helicobacter pylori R038b, version 2.01. It holds 3 reactions and 2 genes.
Reactions are grouped by the subsystem they have in other AGORA2 strains.

- alpha,beta-Dihydroxyethyl-ThDP + formaldehyde <-> glycerone + H+ + Thiamine diphosphate in the cytoplasm. alpha,beta-Dihydroxyethyl-TPP:formaldehyde glycolaldehydetransferase, encoded by WP_001914433.1.
- formaldehyde + D-xylulose 5-phosphate(2-) <-> glycerone + Glyceraldehyde 3-phosphate in the cytoplasm. D-Xylulose-5-phosphate:formaldehyde glycolaldehydetransferase, encoded by WP_001914433.1.
- 5,10-Methylenetetrahydromethanopterin + NADP+ <-> 5,10-Methenyl-5,6,7,8-tetrahydromethanopterin + NADPH in the cytoplasm. 5,10-Methylenetetrahydromethanopterin: NADP+ Oxidoreductase, encoded by WP_001169295.1.